bin54.mdl (vicru93/Community-scale-metabolic-modelling-in-AD): Ubiquinone and other terpenoid-quinone biosynthesis
Organism: an organism or community that the file does not name
12 reactions and 22 genes.
The model file names no subsystems; reactions are grouped by the subsystem or pathway that their identifiers have in BiGG, VMH, KEGG or MetaCyc, so a group may be only a fragment of its pathway.

1. rxn03397_c0, EC 2.1.1.201
   S-Adenosyl-L-methionine + 2-Octaprenyl-6-methoxy-1,4-benzoquinone → S-Adenosyl-homocysteine + H+ + 2-Octaprenyl-3-methyl-6-methoxy-1,4-benzoquinone  (cytosol)
   Genes: bin54.fa_assembly.RAST.CDS.250_mRNA and bin54.fa_assembly.RAST.CDS.250

2. L-Tyrosine:2-oxoglutarate aminotransferase, EC 2.6.1.5, 2.6.1.9, 2.6.1.57, 2.6.1.1
   2-Oxoglutarate + L-Tyrosine ⇌ L-Glutamate + p-hydroxyphenylpyruvate  (cytosol)
   Genes: (bin54.fa_assembly.RAST.CDS.1144_mRNA and bin54.fa_assembly.RAST.CDS.1711 and bin54.fa_assembly.RAST.CDS.1711_mRNA and bin54.fa_assembly.RAST.CDS.200 and bin54.fa_assembly.RAST.CDS.1414_mRNA and bin54.fa_assembly.RAST.CDS.1144 and bin54.fa_assembly.RAST.CDS.1414) or bin54.fa_assembly.RAST.CDS.200 or (bin54.fa_assembly.RAST.CDS.1175_mRNA and bin54.fa_assembly.RAST.CDS.1175) or (bin54.fa_assembly.RAST.CDS.1086_mRNA and bin54.fa_assembly.RAST.CDS.1086)

3. Chorismate hydroxymutase, EC 5.4.4.2, 5.4.99.6
   Chorismate ⇌ Isochorismate  (cytosol)
   Genes: bin54.fa_assembly.RAST.CDS.266 or bin54.fa_assembly.RAST.CDS.266

4. 2-succinyl-5-enolpyruvyl-6-hydroxy-3-cyclohexene-1-carboxylate synthase, EC 2.2.1.9
   2-Oxoglutarate + H+ + Isochorismate → CO2 + 2-Succinyl-5-enolpyruvyl-6-hydroxy-3-cyclohexene-1-carboxylate  (cytosol)
   Genes: bin54.fa_assembly.RAST.CDS.265_mRNA and bin54.fa_assembly.RAST.CDS.265

5. 2-succinyl-6-hydroxy-2,4-cyclohexadiene-1-carboxylate synthase, EC 4.2.99.20
   2-Succinyl-5-enolpyruvyl-6-hydroxy-3-cyclohexene-1-carboxylate → Pyruvate + SHCHC  (cytosol)

6. (1R,6R)-6-hydroxy-2-succinylcyclohexa-2,4-diene-1-carboxylate hydrolyase (2-succinylbenzoate-forming), EC 4.2.1.113
   SHCHC → H2O + Succinylbenzoate  (cytosol)
   Genes: bin54.fa_assembly.RAST.CDS.263 and bin54.fa_assembly.RAST.CDS.263_mRNA

7. O-Succinylbenzoate:CoA ligase (AMP-forming), EC 6.2.1.26
   ATP + CoA + Succinylbenzoate → PPi + AMP + H+ + Succinylbenzoyl-CoA  (cytosol)
   Genes: bin54.fa_assembly.RAST.CDS.262 and bin54.fa_assembly.RAST.CDS.262_mRNA

8. 4-(2-carboxyphenyl)-4-oxobutanoyl-CoA dehydratase (cyclizing), EC 4.1.3.36
   H+ + Succinylbenzoyl-CoA → H2O + 1,4-Dihydroxy-2-naphthoyl-CoA  (cytosol)
   Genes: bin54.fa_assembly.RAST.CDS.264 and bin54.fa_assembly.RAST.CDS.264_mRNA

9. chorismate pyruvate-lyase (4-hydroxybenzoate-forming), EC 4.1.3.40
   Chorismate → 4-Hydroxybenzoate + Pyruvate  (cytosol)

10. all-trans-octaprenyl-diphosphate:4-hydroxybenzoate 3-octaprenyltransferase, EC 2.5.1.-, 2.5.1.39
   4-Hydroxybenzoate + Farnesylfarnesylgeraniol → 3-Octaprenyl-4-hydroxybenzoate + PPi + H+  (cytosol)

11. 3-octaprenyl-4-hydroxybenzoate carboxy-lyase, EC 4.1.1.-
   H+ + 3-Octaprenyl-4-hydroxybenzoate → CO2 + 2-Octaprenylphenol  (cytosol)

12. S-adenosyl-L-methionine:3-(all-trans-octaprenyl)benzene-1,2-diol 2-O-methyltransferase, EC 2.1.1.222
   S-Adenosyl-L-methionine + 2-Octaprenyl-6-hydroxyphenol → S-Adenosyl-homocysteine + H+ + 2-Octaprenyl-6-methoxyphenol  (cytosol)

Genes: bin54.fa_assembly.RAST.CDS.250_mRNA, bin54.fa_assembly.RAST.CDS.250, bin54.fa_assembly.RAST.CDS.1144_mRNA, bin54.fa_assembly.RAST.CDS.1711, bin54.fa_assembly.RAST.CDS.1711_mRNA, bin54.fa_assembly.RAST.CDS.200, bin54.fa_assembly.RAST.CDS.1414_mRNA, bin54.fa_assembly.RAST.CDS.1144, bin54.fa_assembly.RAST.CDS.1414, bin54.fa_assembly.RAST.CDS.1175_mRNA, bin54.fa_assembly.RAST.CDS.1175, bin54.fa_assembly.RAST.CDS.1086_mRNA, bin54.fa_assembly.RAST.CDS.1086, bin54.fa_assembly.RAST.CDS.265_mRNA, bin54.fa_assembly.RAST.CDS.265, bin54.fa_assembly.RAST.CDS.264, bin54.fa_assembly.RAST.CDS.264_mRNA, bin54.fa_assembly.RAST.CDS.262, bin54.fa_assembly.RAST.CDS.262_mRNA, bin54.fa_assembly.RAST.CDS.266, bin54.fa_assembly.RAST.CDS.263, bin54.fa_assembly.RAST.CDS.263_mRNA